One subsystem of AGORA2 Escherichia coli O103H25 str NIPH 11060424, a genome-scale metabolic model of Escherichia coli O103H25 str NIPH 11060424, version 2.01: 5 reactions and 9 genes.

- ATP + H+ + Propionate => Propinol adenylate + Diphosphate in the cytosol. Propanoate:CoA ligase (AMP-forming) irreversible, encoded by M3E_RS0122745 or WP_000078239.1.
- Propinol adenylate + CoA <=> AMP + H+ + Propanoyl-CoA in the cytosol. Propinol Adenylate:Coa Ligase (AMP-Forming) Ec:6.2.1.17 Ec:6.2.1.1, encoded by M3E_RS0122745 or WP_000078239.1.
- ATP + D-glycerate => 3-Phospho-D-glycerate + ADP + H+ in the cytosol. ATP:(R)-Glycerate 3-Phosphotransferase Ec:2.7.1.31, encoded by (M3E_RS0102460 or WP_000707611.1 or WP_001299416.1) or (M3E_RS0108305 or M3E_RS0113595 or WP_000789751.1).
- Isocitrate + NADP+ <=> oxalatosuccinate(3-) + H+ + NADPH in the cytosol. Isocitrate:NADP+ Oxidoreductase (Decarboxylating) Ec:1.1.1.42, encoded by M3E_RS0106000.
- oxalatosuccinate(3-) + H+ => 2-Oxoglutarate + CO2 in the cytosol. Oxalosuccinate:NADP+ Oxidoreductase (Decarboxylating) Ec:1.1.1.42, encoded by M3E_RS0106000.

Genes: M3E_RS0106000, M3E_RS0122745, WP_000078239.1, M3E_RS0102460, WP_000707611.1, WP_001299416.1, M3E_RS0108305, M3E_RS0113595, WP_000789751.1

Subsystem: Unassigned